Sphingolipid metabolism in Salmonella heidelberg (strain SL476)
Subsystem of Path2Models BMID000000141208, a genome-scale metabolic model of Salmonella heidelberg (strain SL476). It holds 2 reactions and 2 genes.
The model assigns no subsystems; reactions are grouped by the KEGG pathway of their KEGG reaction, so a group may be only a fragment of its pathway. Arrows are two-way because the pipeline did not curate directions.

- H2O + lactosyl-N-acylsphingosine ⇌ D-galactosyl-N-acylsphingosine + D-galactopyranose in the intracellular. Digalactosylceramide galactohydrolase (EC 3.2.1.22), encoded by SeHA_C4644.
- 2 H(+) + D-galactosyl-N-acylsphingosine + sulfate ⇌ galactosylceramide sulfate + H2O in the intracellular. Sulfatide sulfohydrolase (EC 3.1.6.1, 3.1.6.8), encoded by SeHA_C3364.